porphyrin and chlorophyll metabolism in an organism or community that the file does not name
Subsystem of Model Exported from COBRA Toolbox (emilpaulitz/PCM), a genome-scale metabolic model of an organism or community that the file does not name. It holds 29 reactions and 28 genes.

reaction | equation | compartment | EC | gene rule | PMID
R06272: chlorophyllide-a:NADP+ oxidoreductase | Nicotinamide adenine dinucleotide phosphate - reduced + Divinyl chlorophyllide a <-> Nicotinamide adenine dinucleotide phosphate + H+, proton + Chlorophyllide a | chloroplast | 1.3.1.75 | ATBla_1_5G26390 | -
R03845: Chlorophyllide-a:NADP+ 7,8-oxidoreductase | Nicotinamide adenine dinucleotide phosphate + Chlorophyllide a <-> Nicotinamide adenine dinucleotide phosphate - reduced + H+, proton + Protochlorophyllide | chloroplast | 1.3.1.33 | ATBla_1_4G34340 or ATBla_1_5G52980 | -
R04109: L-glutamate-semialdehyde: NADP+ oxidoreductase(L-glutamyl-tRNA(Glu)-forming) | Nicotinamide adenine dinucleotide phosphate - reduced + H+, proton + L-Glutamyl-tRNA(Glu) <-> Nicotinamide adenine dinucleotide phosphate + tRNA(Glu) + S-4-Amino-5-oxopentanoate | chloroplast | 1.2.1.70 | - | -
R02272: (S)-4-Amino-5-oxopentanoate 4,5-aminomutase | S-4-Amino-5-oxopentanoate -> 5-Aminolevulinate | chloroplast | 5.4.3.8 | ATBla_1_3G44500 or ATBla_1_5G62210 | -
PPBS_h: porphobilinogen synthase | 2 5-Aminolevulinate -> 2 H2O, water + H+, proton + Porphobilinogen | chloroplast | 4.2.1.24 | ATBla_1_1G62130 | -
UBIS_h: uroporphyrinogen I synthetase d0 | H2O, water + 4 Porphobilinogen -> 4 Ammonia + Hydroxymethylbilane | chloroplast | 2.5.1.61 | ATBla_1_5G17020 | -
UROS_h: URO-synthase_d0 | Hydroxymethylbilane <-> H2O, water + Uroporphyrinogen_III | chloroplast | 4.2.1.75 | ATBla_1_2G26010 | -
MgPPL_h: Mg-protoporphyrin IX magnesio-lyase d0 | H2O, water + Adenosine 5-triphosphate + Magnesium_cation + Protoporphyrin <-> Adenosine 5-diphosphate + Orthophosphate + 3 H+, proton + Magnesium_protoporphyrin | chloroplast | 6.6.1.1 | (ATBla_1_1G17390 and (ATBla_1_4G25680 or ATBla_1_5G45070) and ATBla_1_5G21540) or (ATBla_1_1G17390 and ATBla_1_5G21540 and (ATBla_1_4G25680 or ATBla_1_5G45070)) | -
R06286: chlorophyllide-a:NADP+ 7,8-oxidoreductase | Nicotinamide adenine dinucleotide phosphate + Divinyl chlorophyllide a <-> Nicotinamide adenine dinucleotide phosphate - reduced + 3 H+, proton + Divinylprotochlorophyllide | chloroplast | 1.3.1.33 | ATBla_1_4G34340 or ATBla_1_5G52980 | -
R06896: chlorophyllide-a:NADP+ oxidoreductase | Nicotinamide adenine dinucleotide phosphate - reduced + H+, proton + Divinylprotochlorophyllide -> Nicotinamide adenine dinucleotide phosphate + Protochlorophyllide | chloroplast | 1.3.1.75 | ATBla_1_5G26390 | -
R08203: chlorophyllide-a,NADPH:oxygen 7(1)-oxidoreductase (hydroxylating) | Nicotinamide adenine dinucleotide phosphate - reduced + O2, oxygen + H+, proton + Chlorophyllide a -> H2O, water + Nicotinamide adenine dinucleotide phosphate + 7(1)-Hydroxychlorophyllide_a | chloroplast | 1.14.13.122 | ATBla_1_1G42520 | -
R00078: Fe(II):oxygen oxidoreductase; | O2, oxygen + 4 H+, proton + 4 Fe2+ <-> 2 H2O, water + 4 Fe3+ | chloroplast | 1.16.3.1 | At2g40300 or At5g01600 or At3g11050 or At3g56090 | -
R08204: 7(1)-hydroxychlorophyllide-a,NADPH:oxygen 7(1)-oxidoreductase | Nicotinamide adenine dinucleotide phosphate - reduced + O2, oxygen + H+, proton + 7(1)-Hydroxychlorophyllide_a -> 2 H2O, water + Nicotinamide adenine dinucleotide phosphate + Chlorophyllide_b | chloroplast | 1.14.13.122 | ATBla_1_1G42520 | -
ChlS_h2: chlorophyll synthase | 2 H+, proton + [PR010401] Phytyl_diphosphate + Chlorophyllide_b <-> Diphosphate, Pyrophosphate + [PR010401] Chlorophyll_b | chloroplast | 2.5.1.62 | ATBla_1_3G47450 | -
ChlS_h1: chlorophyll synthase | H+, proton + Chlorophyllide a + [PR010401] Phytyl_diphosphate <-> Diphosphate, Pyrophosphate + [PR010401] Chlorophyll_a | chloroplast | 2.5.1.62 | ATBla_1_3G47450 | -
ChlPLbR_h1: chlorophyllide b reductase d0 | Nicotinamide adenine dinucleotide + 7(1)-Hydroxychlorophyll_a <-> Nicotinamide adenine dinucleotide - reduced + [PR010401] Chlorophyll_b | chloroplast | 1.1.1.294 | ATBla_1_5G13730 | -
ChlPLbR_h2: chlorophyllide b reductase d0 | Nicotinamide adenine dinucleotide phosphate + 7(1)-Hydroxychlorophyll_a <-> Nicotinamide adenine dinucleotide phosphate - reduced + [PR010401] Chlorophyll_b | chloroplast | 1.1.1.294 | ATBla_1_5G13730 | -
ChlPLbR_h3: chlorophyllide b reductase d0 | Nicotinamide adenine dinucleotide + 7(1)-Hydroxychlorophyllide_a <-> Nicotinamide adenine dinucleotide - reduced + H+, proton + Chlorophyllide_b | chloroplast | 1.1.1.294 | ATBla_1_5G13730 | -
R10080: chlorophyllide-a oxygenase | 2 Nicotinamide adenine dinucleotide phosphate - reduced + 2 O2, oxygen + 2 H+, proton + Chlorophyllide a -> 3 H2O, water + 2 Nicotinamide adenine dinucleotide phosphate + Chlorophyllide_b | chloroplast | 1.14.13.122 | ATBla_1_1G42520 | -
ChlPLbR_h4: chlorophyllide b reductase d0 | Nicotinamide adenine dinucleotide phosphate + 7(1)-Hydroxychlorophyllide_a <-> Nicotinamide adenine dinucleotide phosphate - reduced + H+, proton + Chlorophyllide_b | chloroplast | 1.1.1.294 | ATBla_1_5G13730 | -
UPPD_h: uroporphyrinogen III decarboxylase d0 | 4 H+, proton + Uroporphyrinogen_III -> 4 CO2, carbon dioxide + Coproporphyrinogen_III | chloroplast | 4.1.1.37 | ATBla_1_2G39650 or ATBla_1_3G24010 | -
CPPGO_h: coproporphyrinogen III oxidase d0 | O2, oxygen + 2 H+, proton + Coproporphyrinogen_III -> 2 H2O, water + 2 CO2, carbon dioxide + Protoporphyrinogen_IX | chloroplast | 1.3.3.3 | ATBla_1_1G12410 or ATBla_1_4G13310 | -
R03222: protoporphyrinogen-IX:oxygen oxidoreductase | 3 O2, oxygen + Protoporphyrinogen_IX -> 3 Hydrogen peroxide + Protoporphyrin | chloroplast | 1.3.3.4 | ATBla_1_4G11730 | -
R00310: protoheme ferro-lyase (protoporphyrin-forming) | Protoporphyrin + Fe2+ <-> 2 H+, proton + Heme | chloroplast | 4.98.1.1 | At5g26030 or At2g30390 | -
MgPPOR_h1: magnesium-protoporphyrin IX monomethyl ester (oxidative) cyclase | Nicotinamide adenine dinucleotide phosphate - reduced + O2, oxygen + H+, proton + Magnesium protoporphyrin monomethyl ester -> H2O, water + Nicotinamide adenine dinucleotide phosphate + 13(1)-Hydroxy-magnesium-protoporphyrin IX 13-monomethyl ester | chloroplast | 1.14.13.81 | ATBla_1_3G52390 | -
MgPPOR_h2: magnesium-protoporphyrin IX monomethyl ester (oxidative) cyclase | Nicotinamide adenine dinucleotide phosphate - reduced + O2, oxygen + H+, proton + 13(1)-Hydroxy-magnesium-protoporphyrin IX 13-monomethyl ester -> 2 H2O, water + Nicotinamide adenine dinucleotide phosphate + 13(1)-Oxo-magnesium-protoporphyrin IX 13-monomethyl ester | chloroplast | 1.14.13.81 | ATBla_1_3G52390 | -
MgPPOR_h3: magnesium-protoporphyrin IX monomethyl ester (oxidative) cyclase | Nicotinamide adenine dinucleotide phosphate - reduced + O2, oxygen + 13(1)-Oxo-magnesium-protoporphyrin IX 13-monomethyl ester -> 2 H2O, water + Nicotinamide adenine dinucleotide phosphate + Divinylprotochlorophyllide | chloroplast | 1.14.13.81 | ATBla_1_3G52390 | -
R04237: S-adenosyl-L-methionine:magnesium-protoporphyrin-IX O-methyltransferase | S-Adenosylmethionine + Magnesium_protoporphyrin <-> Adenosylhomocysteine + Magnesium protoporphyrin monomethyl ester | chloroplast | 2.1.1.11 | ATBla_1_4G31910 | -
GtRNAS_h: glutamate-tRNA synthetase | Adenosine 5-triphosphate + Glutamate + tRNA(Glu) -> Diphosphate, Pyrophosphate + Adenosine 5-monophosphate + L-Glutamyl-tRNA(Glu) | chloroplast | 6.1.1.17 | - | -

Genes: ATBla_1_3G44500, ATBla_1_5G62210, ATBla_1_4G11730, ATBla_1_4G34340, ATBla_1_5G52980, ATBla_1_4G31910, ATBla_1_5G26390, ATBla_1_1G42520, ATBla_1_1G62130, ATBla_1_5G17020, ATBla_1_2G26010, ATBla_1_2G39650, ATBla_1_3G24010, ATBla_1_1G12410, ATBla_1_4G13310, ATBla_1_1G17390, ATBla_1_4G25680, ATBla_1_5G45070, ATBla_1_5G21540, ATBla_1_3G52390, ATBla_1_3G47450, ATBla_1_5G13730, At2g40300, At5g01600, At3g11050, At3g56090, At5g26030, At2g30390